AGORA2 Staphylococcus aureus CA 347: Heme synthesis
Organism: Staphylococcus aureus CA 347
10 reactions and 10 genes.

1. glutamate-1-semialdehyde aminotransferase (G1SAT), EC 5.4.3.8
   L-Glutamate 1-semialdehyde <-> 5-Amino-4-oxopentanoate  (cytosol)
   Genes: CA347_RS08570 or CA347_RS09740

2. Porphobilinogen Synthase (PPBNGS), EC 4.2.1.24
   2 5-Amino-4-oxopentanoate -> 2 H2O + H+ + Porphobilinogen  (cytosol)
   Genes: CA347_RS08575

3. Hydroxymethylbilane Synthase (HMBS), EC 2.5.1.61, 4.3.1.8
   H2O + 4 Porphobilinogen -> Hydroxymethylbilane + 4 Ammonium  (cytosol)
   Genes: CA347_RS08585

4. Uroporphyrinogen-Iii Synthase (UPP3S), EC 4.2.1.75
   Hydroxymethylbilane -> H2O + Uroporphyrinogen III  (cytosol)
   Genes: CA347_RS08580

5. Uroporphyrinogen Decarboxylase (Uroporphyrinogen Iii) (UPPDC1), EC 4.1.1.37
   4 H+ + Uroporphyrinogen III -> 4 CO2 + Coproporphyrinogen III  (cytosol)
   Genes: CA347_RS09425

6. Coproporphyrinogen Oxidase (O2 Required) (CPPPGO), EC 1.3.3.3
   Coproporphyrinogen III + 2 H+ + O2 -> 2 CO2 + 2 H2O + Protoporphyrinogen IX  (cytosol)
   Genes: CA347_RS08155

7. protoporphyrin hydrolase (PPPH), EC 1.3.3.4
   3 O2 + 2 Protoporphyrinogen IX -> 6 H2O + 2 Protoporphyrin  (cytosol)
   Genes: CA347_RS09415

8. Ferrochelatase, Cytosol (FCLTc)
   Fe2+ + Protoporphyrin -> 2 H+ + Protoheme  (cytosol)
   Genes: CA347_RS09420

9. Heme O synthase (HEMEOS), EC 2.5.1.-
   Farnesyl diphosphate + H2O + Protoheme -> Heme O + Diphosphate  (cytosol)
   Genes: CA347_RS05305

10. uroporphyrinogen decarboxylase (uroporphyrinogen I) (UPPDC2b), EC 4.1.1.37
   UroporphyrinogenI + 4 H+ -> 4 CO2 + Coproporphyrinogen I  (cytosol)
   Genes: CA347_RS09425